One subsystem of AGORA2 Ruminococcaceae nov ERR2230068, a genome-scale metabolic model of Ruminococcaceae nov ERR2230068, version 2.01: 6 reactions and 10 genes.

1. Alanine Racemase, EC 5.1.1.1
   L-alanine <-> D-alanine  (cytosol)
   Genes: ERR2230068.contigs.RAST.CDS.1706 or ERR2230068.contigs.RAST.CDS.2916

2. D-alanine--D-alanine ligase (EC 6.3.2.4)
   2 D-alanine + ATP -> ADP + D-Alanyl-D-alanine + proton + hydrogenphosphate  (cytosol)

3. Argininosuccinate Synthase, EC 6.3.4.5
   L-aspartate + ATP + L-citrulline -> AMP + N(omega)-(L-Arginino)succinate + proton + Diphosphate  (cytosol)
   Genes: ERR2230068.contigs.RAST.CDS.1059

4. Argininosuccinate Lyase, EC 4.3.2.1
   N(omega)-(L-Arginino)succinate <-> L-arginine + Fumarate  (cytosol)
   Genes: ERR2230068.contigs.RAST.CDS.1058

5. asparagine synthetase, EC 6.3.1.1
   L-aspartate + ATP + Ammonium -> AMP + L-asparagine + proton + Diphosphate  (cytosol)
   Genes: ERR2230068.contigs.RAST.CDS.3177

6. Aspartate Transaminase, EC 2.6.1.1
   2-Oxoglutarate + L-aspartate <-> L-glutamate + Oxaloacetate  (cytosol)
   Genes: ERR2230068.contigs.RAST.CDS.2756 or ERR2230068.contigs.RAST.CDS.980 or ERR2230068.contigs.RAST.CDS.1794 or ERR2230068.contigs.RAST.CDS.1410 or ERR2230068.contigs.RAST.CDS.2346

Subsystem: Alanine and aspartate metabolism